ecMycoModel_max (Blanka-Izso/GECKO): Cofactor and Prosthetic Group Biosynthesis
Organism: Mycobacterium tuberculosis H37Rv
158 reactions and 117 genes.
The model file names no subsystems; reactions are grouped by the subsystem or pathway that their identifiers have in BiGG, VMH, KEGG or MetaCyc, so a group may be only a fragment of its pathway.

- Apoprotein + Coenzyme A + 1.38909 prot_Rv2523c => Acyl carrier protein + H+ + Adenosine 3',5'-bisphosphate in the cytosol. Acyl-carrier protein synthase (EC 2.7.8.7), encoded by acpS.
- Chorismate + L-Glutamine + 3.10934 prot_Rv0013 + 6.0476 prot_Rv1005c => 4-amino-4-deoxychorismate + L-Glutamate in the cytosol. 4-amino-4-deoxychorismate synthase (EC 2.6.1.85), encoded by trpG and Rv1005c.
- 4-amino-4-deoxychorismate + 0.708607 prot_Rv0812 => 4-Aminobenzoate + H+ + Pyruvate in the cytosol. 4-aminobenzoate synthase (EC 4.1.3.38), encoded by Rv0812.
- 4-Aminobenzoate + 6-hydroxymethyl-dihydropterin pyrophosphate + 73.5015 prot_Rv3608c => Dihydropteroate + Diphosphate in the cytosol. Dihydropteroate synthase (EC 2.5.1.15), encoded by folP1.
- ATP + Dihydropteroate + L-Glutamate + 7.0525 prot_Rv2447c => ADP + 7,8-Dihydrofolate + H+ + Phosphate in the cytosol. Dihydrofolate synthase (EC 6.3.2.12, 6.3.2.17), encoded by folC.
- 4-Aminobenzoate + 6-hydroxymethyl-dihydropterin pyrophosphate + 84.2125 prot_Rv1207 => Dihydropteroate + Diphosphate in the cytosol. Dihydropteroate synthase (EC 2.5.1.15), encoded by folP2.
- Glyceraldehyde 3-phosphate + H+ + Pyruvate + 0.592662 prot_Rv3379c => CO2 + 1-deoxy-D-xylulose 5-phosphate in the cytosol. 1-deoxy-D-xylulose 5-phosphate synthase (EC 2.2.1.7), encoded by dxs2.
- 1-deoxy-D-xylulose 5-phosphate + H+ + Nicotinamide adenine dinucleotide phosphate - reduced + 2.24591 prot_Rv2870c => 2-C-methyl-D-erythritol 4-phosphate + Nicotinamide adenine dinucleotide phosphate in the cytosol. 1-deoxy-D-xylulose reductoisomerase (EC 1.1.1.267), encoded by dxr.
- 2-C-methyl-D-erythritol 4-phosphate + CTP + H+ + 0.13816 prot_Rv3582c => 4-(cytidine 5'-diphospho)-2-C-methyl-D-erythritol + Diphosphate in the cytosol. 2-C-methyl-D-erythritol 4-phosphate cytidylyltransferase (EC 2.7.7.60), encoded by ispD.
- 4-(cytidine 5'-diphospho)-2-C-methyl-D-erythritol + ATP + 0.452492 prot_Rv1011 => 2-phospho-4-(cytidine 5'-diphospho)-2-C-methyl-D-erythritol + ADP + H+ in the cytosol. 4-(cytidine 5'-diphospho)-2-C-methyl-D-erythritol kinase (EC 2.7.1.148), encoded by ispE.
- 2-phospho-4-(cytidine 5'-diphospho)-2-C-methyl-D-erythritol + 2.53966 prot_Rv3581c => 2-C-methyl-D-erythritol 2,4-cyclodiphosphate + CMP in the cytosol. 2-C-methyl-D-erythritol 2,4-cyclodiphosphate synthase (EC 4.6.1.12), encoded by ispF.
- ATP + L-Cysteine + 1-deoxy-D-xylulose 5-phosphate + L-Tyrosine => 4-Hydroxy-benzyl alcohol + 4-Methyl-5-(2-phosphoethyl)-thiazole + L-Alanine + AMP + CO2 + H2O + H+ + Diphosphate in the cytosol. Thiazole phosphate synthesis, encoded by thiG.
- 4-Methyl-5-(2-phosphoethyl)-thiazole + ADP + H+ => 4-Methyl-5-(2-hydroxyethyl)-thiazole + ATP in the cytosol. Hydroxyethylthiazole kinase (reversible) (EC 2.7.1.50), no gene assigned.
- 4-Methyl-5-(2-hydroxyethyl)-thiazole + ATP => 4-Methyl-5-(2-phosphoethyl)-thiazole + ADP + H+ in the cytosol. Hydroxyethylthiazole kinase (EC 2.7.1.50), no gene assigned.
- 2-Methyl-4-amino-5-hydroxymethylpyrimidine diphosphate + 4-Methyl-5-(2-phosphoethyl)-thiazole + H+ + 1.65961 prot_Rv0414c => Diphosphate + Thiamin monophosphate in the cytosol. Thiamine-phosphate diphosphorylase (EC 2.5.1.3), encoded by thiE.
- ATP + Thiamin monophosphate + 151.367 prot_Rv2977c => ADP + Thiamine diphosphate in the cytosol. Thiamine-phosphate kinase (EC 2.7.4.16), encoded by thiL.
- 2 H2O + Thiamine diphosphate + 14.3519 prot_Rv3113 => H+ + 2 Phosphate + Thiamin in the cytosol. Acidphosphatase (EC 3.1.3.2), encoded by Rv3113.
- ADP + Thiamine diphosphate + 151.367 prot_Rv2977c => ATP + Thiamin monophosphate in the cytosol. Thiamine-phosphate kinase (reversible) (EC 2.7.4.16), encoded by thiL.
- L-Alanine + H+ + Pimeloyl-CoA + 3422.3 prot_Rv0032 + 1588.37 prot_Rv1569 => 8-Amino-7-oxononanoate + CO2 + Coenzyme A in the cytosol. 8-amino-7-oxononanoate synthase (EC 2.3.1.47), encoded by bioF1 and bioF2.
- 8-Amino-7-oxononanoate + S-Adenosyl-L-methionine + 12.8661 prot_Rv1568 => S-Adenosyl-4-methylthio-2-oxobutanoate + 7,8-Diaminononanoate in the cytosol. Adenosylmethionine-8-amino-7-oxononanoate transaminase (EC 2.6.1.62), encoded by bioA.
- S-Adenosyl-4-methylthio-2-oxobutanoate + 7,8-Diaminononanoate + 12.8661 prot_Rv1568 => 8-Amino-7-oxononanoate + S-Adenosyl-L-methionine in the cytosol. Adenosylmethionine-8-amino-7-oxononanoate transaminase (reversible) (EC 2.6.1.62), encoded by bioA.
- 8-Amino-7-oxononanoate + CO2 + Coenzyme A + 3422.3 prot_Rv0032 + 1588.37 prot_Rv1569 => L-Alanine + H+ + Pimeloyl-CoA in the cytosol. 8-amino-7-oxononanoate synthase (reversible) (EC 2.3.1.47), encoded by bioF1 and bioF2.
- L-Alanine + Biotin + 2 H+ => L-Cysteine + Dethiobiotin in the cytosol. Biotin synthase (ala-L producing) (reversible), encoded by bioB.
- L-Cysteine + Dethiobiotin => L-Alanine + Biotin + 2 H+ in the cytosol. Biotin synthase (ala-L producing), encoded by bioB.
- L-Alanine + Oxidized ferredoxin => L-Cysteine + Fe2+ in the cytosol. ISCS (reversible), encoded by iscS.
- ATP + L-Cysteine + L-Glutamate + 0.00124834 prot_Rv3704c => ADP + Gamma-L-Glutamyl-L-cysteine + H+ + Phosphate in the cytosol. Gamma-glutamylcysteine synthetase (EC 6.3.2.2), encoded by gshA.
- ATP + Gamma-L-Glutamyl-L-cysteine + Glycine => ADP + Reduced glutathione + H+ + Phosphate in the cytosol. Glutathione synthetase (EC 6.3.2.3), no gene assigned.
- 2 Reduced glutathione + Nicotinamide adenine dinucleotide phosphate + 0.0154151 prot_Rv2855 => Oxidized glutathione + H+ + Nicotinamide adenine dinucleotide phosphate - reduced in the cytosol. Glutathione oxidoreductase (reversible) (EC 1.8.1.7), encoded by mtr.
- Oxidized glutathione + H+ + Nicotinamide adenine dinucleotide phosphate - reduced + 0.0154151 prot_Rv2855 => 2 Reduced glutathione + Nicotinamide adenine dinucleotide phosphate in the cytosol. Glutathione oxidoreductase (EC 1.8.1.7), encoded by mtr.
- L-Cysteine + Fe2+ => L-Alanine + Oxidized ferredoxin in the cytosol. ISCS, encoded by iscS.
- L-Alanine + Oxidized ferredoxin => L-Cysteine + Fe2+ in the cytosol. ISCS (reversible), encoded by csd.
- L-Cysteine + Fe2+ => L-Alanine + Oxidized ferredoxin in the cytosol. ISCS, encoded by csd.
- Fe2+ + Protoporphyrin + 34.3917 prot_Rv1485 => 2 H+ + Protoheme in the cytosol. Ferrochelatase (EC 4.99.1.1), encoded by hemZ.
- Farnesyl diphosphate + H2O + Protoheme + 0.0108324 prot_Rv1451 => Heme O + Diphosphate in the cytosol. Heme O synthase (EC 2.5.1.-), encoded by Rv1451.
- H2O + Heme O => 4 H+ + Heme A C49H55FeN4O6 in the cytosol. Heme A synthase (EC 1.3), encoded by qcrC and qcrA and qcrB and Rv1456c and fixA and fixB and ctaC and ctaD and ctaE and cydA and cydB.
- Fe2+ + Sirohydrochlorin + 0.358017 prot_Rv2393 => 3 H+ + Siroheme in the cytosol. Sirohydrochlorin ferrochelatase (EC 4.99.1.4), encoded by che1.
- Fe2+ + Sirohydrochlorin + 0.504538 prot_Rv2847c => 3 H+ + Siroheme in the cytosol. Sirohydrochlorin ferrochelatase (EC 4.99.1.4), encoded by cysG.
- Biotin + Hydrogen sulfide + 0.75038 prot_Rv1589 => Dethiobiotin + 2 Sulfur in the cytosol. Biotin synthase (reversible) (EC 2.8.1.6), encoded by bioB.
- Dethiobiotin + 2 Sulfur + 0.75038 prot_Rv1589 => Biotin + Hydrogen sulfide in the cytosol. Biotin synthase (EC 2.8.1.6), encoded by bioB.
- ATP + Hydrogen sulfide + MoaD Protein with carboxylate => AMP + H+ + MoaD Protein with thiocarboxylate + Diphosphate in the cytosol. MNXR88174, encoded by moeB1 and iscS.
- Cyclic pyranopterin monophosphate + H+ + 2 MoaD Protein with thiocarboxylate => 2 MoaD Protein with carboxylate + Molybdopterin in the cytosol. MNXR85919, encoded by moaE1.
- GMP + H+ + Molybdopterin + Nicotinamide adenine dinucleotide => H2O + Molybdopterin guanine dinucleotide + Nicotinamide adenine dinucleotide - reduced in the cytosol. MNXR63860, encoded by mobA.
- ATP + H+ + Molybdopterin + 3747.22 prot_Rv0865 => Adenylated molybdopterin + Diphosphate in the cytosol. Molybdopterin adenylyltransferase (EC 2.7.7.75), encoded by mog.
- Molybdate + Adenylated molybdopterin => AMP + H2O + Molybdenum cofactor in the cytosol. MNXR79418, encoded by moeA1.
- Molybdate + Adenylated molybdopterin => AMP + H2O + Molybdenum cofactor in the cytosol. MNXR79418, encoded by moeA2.
- Cyclic pyranopterin monophosphate + H+ + 2 MoaD Protein with thiocarboxylate => 2 MoaD Protein with carboxylate + Molybdopterin in the cytosol. MNXR85919, encoded by moaE2 and Rv3322c.
- ADP + Dethiobiotin + 3 H+ + Phosphate + 4455.36 prot_Rv1570 => ATP + CO2 + 7,8-Diaminononanoate in the cytosol. Dethiobiotin synthase (reversible) (EC 6.3.3.3), encoded by bioD.
- ATP + CO2 + 7,8-Diaminononanoate + 4455.36 prot_Rv1570 => ADP + Dethiobiotin + 3 H+ + Phosphate in the cytosol. Dethiobiotin synthase (EC 6.3.3.3), encoded by bioD.
- 2 S-Adenosyl-L-methionine + Dethiobiotin + Sulfur => Biotin + 2 5'-Deoxyadenosine + 2 L-Methionine in the cytosol. DTBTST, encoded by bioB.
- 5'-Deoxyadenosine + H2O => 5'-deoxyribose + Adenine in the cytosol. 5'-deoxyadenosine nuclosidase, no gene assigned.
- 5'-deoxyribose + Adenine => 5'-Deoxyadenosine + H2O in the cytosol. 5'-deoxyadenosine nuclosidase (reversible), no gene assigned.
- 2-Demethylmenaquinone 8 + S-Adenosyl-L-methionine => S-Adenosyl-L-homocysteine + H+ + Menaquinone 8 in the cytosol. S-adenosylmethione:2-demethylmenaquinone methyltransferase, no gene assigned.
- 2 S-Adenosyl-L-methionine + Coproporphyrinogen III + 0.0129444 prot_Rv2388c => 2 CO2 + 2 5'-Deoxyadenosine + 2 L-Methionine + Protoporphyrinogen IX in the cytosol. Oxygen Independent coproporphyrinogen-III oxidase (EC 1.3.98.3, 1.3.99.22), encoded by hemN.
- 1.5 O2 + Protoporphyrinogen IX + 2.16875 prot_Rv2677c => 3 H2O + Protoporphyrin in the cytosol. Protoporphyrinogen oxidase (aerobic) (EC 1.3.3.4), encoded by hemY.
- Iron(II) mycobactin T + Protoporphyrin => 2 H+ + Mycobactin T + Protoheme in the cytosol. FCLT2, encoded by hemZ.
- 3-(4-Hydroxyphenyl)pyruvate + 4-(1-D-Ribitylamino)-5-aminouracil + 2 S-Adenosyl-L-methionine + H2O => 2 5'-Deoxyadenosine + 7,8-didemethyl-8-hydroxy-5-deazariboflavin + 2 L-Methionine + Ammonium + Oxalate in the cytosol. DMHDRFS, encoded by fbiC.
- 2 S-Adenosyl-L-methionine + Uroporphyrinogen III + 0.306791 prot_Rv2847c => 2 S-Adenosyl-L-homocysteine + Dihydrosirohydrochlorin + H+ in the cytosol. Uroporphyrinogen methyltransferase (EC 2.1.1.107), encoded by cysG.
- Dihydrosirohydrochlorin + Nicotinamide adenine dinucleotide + 259.068 prot_Rv2847c => H+ + Nicotinamide adenine dinucleotide - reduced + Sirohydrochlorin in the cytosol. Sirohydrochlorin dehydrogenase (NAD) (EC 1.3.1.76), encoded by cysG.
- Dihydrosirohydrochlorin + Nicotinamide adenine dinucleotide => H+ + Nicotinamide adenine dinucleotide - reduced + Sirohydrochlorin 2 in the cytosol. SHCHD3, encoded by cysG.
- Glyceraldehyde 3-phosphate + H+ + Pyruvate + 0.703607 prot_Rv2682c => CO2 + 1-deoxy-D-xylulose 5-phosphate in the cytosol. 1-deoxy-D-xylulose 5-phosphate synthase (EC 2.2.1.7), encoded by dxs1.
- 2-Succinyl-6-hydroxy-2,4-cyclohexadiene-1-carboxylate + Pyruvate + 0.0961993 prot_Rv0555 => 2-succinyl-5-enolpyruvyl-6-hydroxy-3-cyclohexene-1-carboxylate in the cytosol. 2-succinyl-6-hydroxy-2,4-cyclohexadiene 1-carboxylate synthase (reversible) (EC 4.2.99.20), encoded by menD.
- 2-succinyl-5-enolpyruvyl-6-hydroxy-3-cyclohexene-1-carboxylate + CO2 + 57.376 prot_Rv0555 => 2-Oxoglutarate + H+ + Isochorismate in the cytosol. 2-succinyl-5-enolpyruvyl-6-hydroxy-3-cyclohexene-1-carboxylate synthase (reversible) (EC 2.2.1.9), encoded by menD.
- 2-Oxoglutarate + H+ + Isochorismate + 57.376 prot_Rv0555 => 2-succinyl-5-enolpyruvyl-6-hydroxy-3-cyclohexene-1-carboxylate + CO2 in the cytosol. 2-succinyl-5-enolpyruvyl-6-hydroxy-3-cyclohexene-1-carboxylate synthase (EC 2.2.1.9), encoded by menD.
- 2-succinyl-5-enolpyruvyl-6-hydroxy-3-cyclohexene-1-carboxylate + 0.0961993 prot_Rv0555 => 2-Succinyl-6-hydroxy-2,4-cyclohexadiene-1-carboxylate + Pyruvate in the cytosol. 2-succinyl-6-hydroxy-2,4-cyclohexadiene 1-carboxylate synthase (EC 4.2.99.20), encoded by menD.
- 2-Succinyl-6-hydroxy-2,4-cyclohexadiene-1-carboxylate => H2O + O-Succinylbenzoate in the cytosol. O-succinylbenzoate-CoA synthase (EC 4.2.1.113), no gene assigned.
- ATP + Coenzyme A + O-Succinylbenzoate + 4.10878 prot_Rv0542c + 3.60199 prot_Rv0553 => AMP + Diphosphate + O-Succinylbenzoyl-CoA in the cytosol. O-succinylbenzoate-CoA ligase (EC 6.2.1.26), encoded by menE and menC.
- O-Succinylbenzoyl-CoA + 155.412 prot_Rv0548c => Coenzyme A + 1,4-Dihydroxy-2-naphthoate in the cytosol. Naphthoate synthase (EC 4.1.3.36), encoded by menB.
- 1,4-Dihydroxy-2-naphthoate + All-trans-Octaprenyl diphosphate => 2-Demethylmenaquinone 8 + CO2 + H+ + Diphosphate in the cytosol. 1,4-dihydroxy-2-naphthoate octaprenyltransferase, encoded by menA.
- L-Glutamate + 2 H+ + Nicotinamide adenine dinucleotide phosphate - reduced => L-Glutamate 1-semialdehyde + H2O + Nicotinamide adenine dinucleotide phosphate in the cytosol. GSEALD, no gene assigned.
- L-Glutamate 1-semialdehyde + 13.8933 prot_Rv0524 => 5-Amino-4-oxopentanoate in the cytosol. Glutamate-1-semialdehyde aminotransferase (EC 5.4.3.8), encoded by hemL.
- 2 5-Amino-4-oxopentanoate + 0.601639 prot_Rv0512 => 2 H2O + H+ + Porphobilinogen in the cytosol. Porphobilinogen synthase (EC 4.2.1.24), encoded by hemB.
- H2O + 4 Porphobilinogen + 35.4867 prot_Rv0510 => Hydroxymethylbilane + 4 Ammonium in the cytosol. Hydroxymethylbilane synthase (EC 2.5.1.61, 4.3.1.8), encoded by hemC.
- Hydroxymethylbilane + 0.0183627 prot_Rv0511 => H2O + Uroporphyrinogen III in the cytosol. Uroporphyrinogen-III synthase (EC 4.2.1.75), encoded by hemD.
- 4 H+ + Uroporphyrinogen III + 32.9522 prot_Rv2678c => 4 CO2 + Coproporphyrinogen III in the cytosol. Uroporphyrinogen decarboxylase (uroporphyrinogen III) (EC 4.1.1.37), encoded by hemE.
- Coproporphyrinogen III + 2 H+ + O2 + 685.294 prot_Rv2388c => 2 CO2 + 2 H2O + Protoporphyrinogen IX in the cytosol. Coproporphyrinogen oxidase (O2 required) (EC 1.3.3.3), encoded by hemN.
- Adenosyl cobyrinate diamide + 4 ATP + 4 L-Glutamine + 4 H2O + 1.72397 prot_Rv0255c => Adenosyl-cobyric acid + 4 ADP + 4 L-Glutamate + 4 H+ + 4 Phosphate in the cytosol. Adenosylcobyric acid synthase (glutamine-hydrolysing) (EC 6.3.5.10), encoded by cobQ1.
- L-Aspartate + H+ + 6.36068 prot_Rv3601c => Beta-Alanine + CO2 in the cytosol. Aspartate 1-decarboxylase (EC 4.1.1.15, 4.1.1.11), encoded by panD.
- Beta-Alanine + ATP + (R)-Pantoate + 2.66969 prot_Rv3602c => AMP + H+ + (R)-Pantothenate + Diphosphate in the cytosol. Pantothenate synthase (EC 6.3.2.1), encoded by panC.
- ATP + (R)-Pantothenate + 4.67191 prot_Rv1092c => D-4'-Phosphopantothenate + ADP + H+ in the cytosol. Pantothenate kinase (EC 2.7.1.33), encoded by coaA.
- L-Aspartate + Fumarate => H+ + Iminoaspartate + Succinate in the cytosol. L-aspartate oxidase (EC 1.5.99), encoded by nadB.
- Dihydroxyacetone phosphate + Iminoaspartate + 12.9889 prot_Rv1594 => 2 H2O + Phosphate + Quinolinate in the cytosol. Quinolinate synthase (EC 2.5.1.72), encoded by nadA.
- 2 H+ + 5-Phospho-alpha-D-ribose 1-diphosphate + Quinolinate + 59.4246 prot_Rv1596 => CO2 + Nicotinate D-ribonucleotide + Diphosphate in the cytosol. Nicotinate-nucleotide diphosphorylase (carboxylating) (EC 2.4.2.19), encoded by nadC.
- 5,6-Dimethylbenzimidazole + Nicotinate D-ribonucleotide + 6.32118 prot_Rv2207 => N1-(5-Phospho-alpha-D-ribosyl)-5,6-dimethylbenzimidazole + H+ + Nicotinate in the cytosol. Nicotinate-nucleotide dimethylbenzimidazole phosphoribosyltransferase (EC 2.4.2.21), encoded by cobT.
- N1-(5-Phospho-alpha-D-ribosyl)-5,6-dimethylbenzimidazole + H2O + 2.01358 prot_Rv2228c => Phosphate + N1-(alpha-D-ribosyl)-5,6-dimethylbenzimidazole in the cytosol. Alpha-ribazole 5-phosphate phosphatase (EC 3.1.3.73), encoded by Rv2228c.
- Adenosine-GDP-cobinamide + N1-(alpha-D-ribosyl)-5,6-dimethylbenzimidazole + 10.0933 prot_Rv2208 => Adenosylcobalamin + GMP + H+ in the cytosol. Adenosylcobalamin 5'-phosphate synthase (EC 2.7.8.26), encoded by cobS.
- Adenosylcobalamin + Inorganic triphosphate => ATP + Cob(I)alamin + H+ in the cytosol. Cob(I)alamin adenosyltransferase (reversible) (EC 2.5.1.17), no gene assigned.
- ATP + Cob(I)alamin + H+ => Adenosylcobalamin + Inorganic triphosphate in the cytosol. Cob(I)alamin adenosyltransferase (EC 2.5.1.17), no gene assigned.
- Adenosyl cobinamide + Inorganic triphosphate + 0.0212898 prot_Rv2849c => ATP + Cobinamide + H+ in the cytosol. Cobinamide adenyltransferase (reversible) (EC 2.5.1.17), encoded by cobO.
- ATP + Cobinamide + H+ + 0.0212898 prot_Rv2849c => Adenosyl cobinamide + Inorganic triphosphate in the cytosol. Cobinamide adenyltransferase (EC 2.5.1.17), encoded by cobO.
- Adenosyl cobinamide + ATP + 20.0764 prot_Rv0254c => Adenosyl cobinamide phosphate + ADP + H+ in the cytosol. Adenosyl cobinamide kinase (EC 2.7.1.156), encoded by cobU.
- Adenosyl cobinamide phosphate + GTP + H+ + 1.07216 prot_Rv0254c => Adenosine-GDP-cobinamide + Diphosphate in the cytosol. Adenosyl cobinamide phosphate guanyltransferase (EC 2.7.7.62), encoded by cobU.
- 2 Cob(I)alamin + H+ + Nicotinamide adenine dinucleotide => 2 Cob II alamin + Nicotinamide adenine dinucleotide - reduced in the cytosol. MNXR84736 (reversible), no gene assigned.
- 2 Cob II alamin + Nicotinamide adenine dinucleotide - reduced => 2 Cob(I)alamin + H+ + Nicotinamide adenine dinucleotide in the cytosol. MNXR84736, no gene assigned.
- N1-(5-Phospho-alpha-D-ribosyl)-5,6-dimethylbenzimidazole + H2O + 1.27572 prot_Rv3113 => Phosphate + N1-(alpha-D-ribosyl)-5,6-dimethylbenzimidazole in the cytosol. Alpha-ribazole 5-phosphate phosphatase (EC 3.1.3.73), encoded by Rv3113.
- Nicotinate + Ammonium + 1.43304 prot_Rv2043c => H2O + Nicotinamide in the cytosol. Nicotinamidase (reversible) (EC 3.5.1.19), encoded by pncA.
- H2O + Nicotinamide + 1.75663 prot_Rv2043c => Nicotinate + Ammonium in the cytosol. Nicotinamidase (EC 3.5.1.19), encoded by pncA.
- L-Aspartate + O2 + 1.40943 prot_Rv1595 => Hydrogen peroxide + H+ + Iminoaspartate in the cytosol. L-aspartate oxidase (EC 1.4.3.16), encoded by nadB.
- Chorismate + 29.1809 prot_Rv2949c => 4-Hydroxybenzoate + Pyruvate in the cytosol. Chorismate pyruvate lyase (EC 4.1.3.40), encoded by Rv2949c.
- Cobalt-precorrin 6 + H+ + Nicotinamide adenine dinucleotide phosphate - reduced + 108.949 prot_Rv2070c => Cobalt-dihydro-precorrin 6 + Nicotinamide adenine dinucleotide phosphate in the cytosol. Precorrin-6A reductase (EC 1.3.1.54), encoded by cobK.
- GTP + H2O + 0.252266 prot_Rv3109 => Cyclic pyranopterin monophosphate + Diphosphate in the cytosol. Cyclic pyranopterin monophosphate synthase (EC 4.1.99.18), encoded by moaA1.
- GTP + H2O + 0.246117 prot_Rv0869c + 0.112652 prot_Rv3111 + 0.263049 prot_Rv3116 => Cyclic pyranopterin monophosphate + Diphosphate in the cytosol. Cyclic pyranopterin monophosphate synthase (EC 4.1.99.18), encoded by moaA2 and moeB2 and moaC1.
- D-Ribulose 5-phosphate + 1.46302 prot_Rv1940 => 3,4-dihydroxy-2-butanone 4-phosphate + Formate + H+ in the cytosol. 3,4-Dihydroxy-2-butanone-4-phosphate synthase (EC 4.1.99.12), encoded by ribA1.
- 4-(1-D-Ribitylamino)-5-aminouracil + 3,4-dihydroxy-2-butanone 4-phosphate + 2.27361 prot_Rv1416 => 6,7-Dimethyl-8-(1-D-ribityl)lumazine + 2 H2O + Phosphate in the cytosol. Riboflavin synthase (EC 2.5.1.9, 2.5.1.78), encoded by ribH.
- 2 6,7-Dimethyl-8-(1-D-ribityl)lumazine + 44.3591 prot_Rv1412 => 4-(1-D-Ribitylamino)-5-aminouracil + Riboflavin in the cytosol. Riboflavin synthase (EC 2.5.1.9), encoded by ribC.
- ATP + Riboflavin + 1.47422 prot_Rv2786c => ADP + FMN + H+ in the cytosol. Riboflavin kinase (EC 2.7.1.26), encoded by ribF.
- ATP + FMN + H+ + 1.35457 prot_Rv2786c => Flavin adenine dinucleotide oxidized + Diphosphate in the cytosol. FMN adenylyltransferase (EC 2.7.7.2), encoded by ribF.
- 1-hydroxy-2-methyl-2-(E)-butenyl 4-diphosphate + H+ + Nicotinamide adenine dinucleotide - reduced + 0.00919072 prot_Rv1110 => Dimethylallyl diphosphate + H2O + Nicotinamide adenine dinucleotide in the cytosol. 1-hydroxy-2-methyl-2-(E)-butenyl 4-diphosphate reductase (dmpp) (EC 1.17.1.2), encoded by lytB2.
- Dimethylallyl diphosphate + Isopentenyl diphosphate + 126.964 prot_Rv3398c => Geranyl diphosphate + Diphosphate in the cytosol. Dimethylallyltranstransferase (EC 2.5.1.1), encoded by idsA1.
- Geranyl diphosphate + Isopentenyl diphosphate + 16.6718 prot_Rv1086 => Farnesyl diphosphate + Diphosphate in the cytosol. Geranyltranstransferase (EC 2.5.1.10), encoded by Rv1086.
- Farnesyl diphosphate + 8 Isopentenyl diphosphate => 8 Diphosphate + Undecaprenyl diphosphate in the cytosol. Undecaprenyl diphosphate synthase (EC 2.5.1.31), no gene assigned.
- Dimethylallyl diphosphate + Isopentenyl diphosphate + 119.056 prot_Rv3383c => Geranyl diphosphate + Diphosphate in the cytosol. Dimethylallyltranstransferase (EC 2.5.1.1), encoded by idsB.
- Dimethylallyl diphosphate + Isopentenyl diphosphate + 123.464 prot_Rv2173 => Geranyl diphosphate + Diphosphate in the cytosol. Dimethylallyltranstransferase (EC 2.5.1.1), encoded by idsA2.
- Dimethylallyl diphosphate + 0.000208928 prot_Rv1745c => Isopentenyl diphosphate in the cytosol. Isopentenyl-diphosphate D-isomerase (reversible) (EC 5.3.3.2), encoded by idi.
- Isopentenyl diphosphate + 0.000208928 prot_Rv1745c => Dimethylallyl diphosphate in the cytosol. Isopentenyl-diphosphate D-isomerase (EC 5.3.3.2), encoded by idi.
- Flavin adenine dinucleotide reduced + 2 Iron (Fe3+) => Flavin adenine dinucleotide oxidized + 2 Fe2+ + 2 H+ in the cytosol. Fe(III) reduction, no gene assigned.
- Reduced ferredoxin + H+ + Nicotinamide adenine dinucleotide phosphate => Oxidized ferredoxin + Nicotinamide adenine dinucleotide phosphate - reduced in the cytosol. R01195, encoded by fprA.
- Reduced ferredoxin + H+ + Nicotinamide adenine dinucleotide phosphate => Oxidized ferredoxin + Nicotinamide adenine dinucleotide phosphate - reduced in the cytosol. R01195, encoded by fprB.
- GTP + H2O + 159.501 prot_Rv3609c => 2-Amino-4-hydroxy-6-(erythro-1,2,3-trihydroxypropyl)dihydropteridine triphosphate + Formate + H+ in the cytosol. GTP cyclohydrolase I (EC 3.5.4.16), encoded by folE.
- 2-Amino-4-hydroxy-6-(erythro-1,2,3-trihydroxypropyl)dihydropteridine triphosphate + H2O => Dihydroneopterin monophosphate + H+ + Diphosphate in the cytosol. Dihydroneopterin triphosphate pyrophosphatase (EC 3.6.1.67), no gene assigned.
- Dihydroneopterin monophosphate + H2O => Dihydroneopterin + Phosphate in the cytosol. Dihydroneopterin monophosphate dephosphorylase (EC 3.6.1.-), no gene assigned.
- Dihydroneopterin + 673.704 prot_Rv3607c => 6-hydroxymethyl dihydropterin + Glycolaldehyde in the cytosol. Dihydroneopterin aldolase reversible (EC 4.1.2.25), encoded by folB.
- 6-hydroxymethyl dihydropterin + ATP + 33.8742 prot_Rv3606c => 6-hydroxymethyl-dihydropterin pyrophosphate + AMP + H+ in the cytosol. 6-hydroxymethyl-dihydropterin pyrophosphokinase (EC 2.7.6.3), encoded by folK.
- GTP + 3 H2O + 2556.44 prot_Rv1415 => 2,5-Diamino-6-(ribosylamino)-4-(3H)-pyrimidinone 5'-phosphate + Formate + 2 H+ + Diphosphate in the cytosol. GTP cyclohydrolase II (25drapp) (EC 3.5.4.25), encoded by ribA2.
- 2,5-Diamino-6-(ribosylamino)-4-(3H)-pyrimidinone 5'-phosphate + H2O + H+ + 1.6026 prot_Rv2671 => 5-Amino-6-(5'-phosphoribosylamino)uracil + Ammonium in the cytosol. Diaminohydroxyphosphoribosylaminopryrimidine deaminase (25drapp) (EC 3.5.4.26), encoded by ribD.
- 5-Amino-6-(5'-phosphoribosylamino)uracil + H+ + Nicotinamide adenine dinucleotide phosphate - reduced + 0.00231006 prot_Rv2671 => 5-Amino-6-(5'-phosphoribitylamino)uracil + Nicotinamide adenine dinucleotide phosphate in the cytosol. 5-amino-6-(5-phosphoribosylamino)uracil reductase (EC 1.1.1.193), encoded by ribD.
- 5-Amino-6-(5'-phosphoribitylamino)uracil + H2O => 4-(1-D-Ribitylamino)-5-aminouracil + Phosphate in the cytosol. Pyrimidine phosphatase (EC 3.1.3.104, 3.1.3.-), no gene assigned.
- 5-Amino-6-(5'-phosphoribosylamino)uracil + H+ + Nicotinamide adenine dinucleotide phosphate - reduced + 0.00295012 prot_Rv1409 => 5-Amino-6-(5'-phosphoribitylamino)uracil + Nicotinamide adenine dinucleotide phosphate in the cytosol. 5-amino-6-(5-phosphoribosylamino)uracil reductase (EC 1.1.1.193), encoded by ribG.
- 2,5-Diamino-6-(ribosylamino)-4-(3H)-pyrimidinone 5'-phosphate + H2O + H+ + 2.04664 prot_Rv1409 => 5-Amino-6-(5'-phosphoribosylamino)uracil + Ammonium in the cytosol. Diaminohydroxyphosphoribosylaminopryrimidine deaminase (25drapp) (EC 3.5.4.26), encoded by ribG.
- GTP + 3 H2O + 2048.22 prot_Rv1940 => 2,5-Diamino-6-(ribosylamino)-4-(3H)-pyrimidinone 5'-phosphate + Formate + 2 H+ + Diphosphate in the cytosol. GTP cyclohydrolase II (25drapp) (EC 3.5.4.25), encoded by ribA1.
- ATP + GTP + 2.70585 prot_Rv2583c => AMP + Guanosine 3'-diphosphate 5'-triphosphate + H+ in the cytosol. GTP diphosphokinase (EC 2.7.6.5), encoded by relA.
- Guanosine 3'-diphosphate 5'-triphosphate + H2O => H+ + Phosphate + Guanosine 3',5'-bis(diphosphate) in the cytosol. Guanosine-5'-triphosphate,3'-diphosphate diphosphatase (EC 3.6.1.40, 3.6.1.11), no gene assigned.
- H+ + Phosphate + Guanosine 3',5'-bis(diphosphate) => Guanosine 3'-diphosphate 5'-triphosphate + H2O in the cytosol. Guanosine-5'-triphosphate,3'-diphosphate diphosphatase (reversible) (EC 3.6.1.40, 3.6.1.11), no gene assigned.
- H2O + Guanosine 3',5'-bis(diphosphate) => GDP + Diphosphate in the cytosol. Guanosine-3',5'-bis(diphosphate) 3'-diphosphatase (EC 3.1.7.2), no gene assigned.
- 4-Amino-5-hydroxymethyl-2-methylpyrimidine + ATP + 176.321 prot_Rv0422c => 4-Amino-2-methyl-5-phosphomethylpyrimidine + ADP + H+ in the cytosol. Hydroxymethylpyrimidine kinase (ATP) (EC 2.7.1.49), encoded by thiD.
- 4-Amino-2-methyl-5-phosphomethylpyrimidine + ATP + 91.5161 prot_Rv0422c => 2-Methyl-4-amino-5-hydroxymethylpyrimidine diphosphate + ADP in the cytosol. Phosphomethylpyrimidine kinase (EC 2.7.4.7), encoded by thiD.
- Chorismate + 0.2146 prot_Rv3215 => Isochorismate in the cytosol. Isochorismate synthase (EC 5.4.4.2), encoded by entC.
- 1-hydroxy-2-methyl-2-(E)-butenyl 4-diphosphate + H+ + Nicotinamide adenine dinucleotide - reduced + 0.00877773 prot_Rv3382c => H2O + Isopentenyl diphosphate + Nicotinamide adenine dinucleotide in the cytosol. 1-hydroxy-2-methyl-2-(E)-butenyl 4-diphosphate reductase (ipdp) (EC 1.17.1.2), encoded by Rv3382c.
- 3-Methyl-2-oxobutanoate + H2O + 5,10-Methylenetetrahydrofolate + 10.4073 prot_Rv2225 => 2-Dehydropantoate + 5,6,7,8-Tetrahydrofolate in the cytosol. 3-methyl-2-oxobutanoate hydroxymethyltransferase (EC 2.1.2.11), encoded by panB.
- 2-Dehydropantoate + H+ + Nicotinamide adenine dinucleotide phosphate - reduced + 0.3448 prot_Rv2573 => Nicotinamide adenine dinucleotide phosphate + (R)-Pantoate in the cytosol. 2-dehydropantoate 2-reductase (EC 1.1.1.169), encoded by Rv2573.
- Nicotinamide adenine dinucleotide phosphate + 5,6,7,8-Tetrahydrofolate + 2.15845 prot_Rv2763c => 7,8-Dihydrofolate + H+ + Nicotinamide adenine dinucleotide phosphate - reduced in the cytosol. Dihydrofolate reductase (reversible) (EC 1.5.1.3), encoded by dfrA.
- H2O + Nicotinamide adenine dinucleotide + 9.78733e-06 prot_Rv3199c => AMP + 2 H+ + NMN in the cytosol. NAD diphosphatase (EC 3.6.1.22, 3.6.1.9), encoded by nudC.
- ATP + H+ + NMN + 1.17879 prot_Rv2421c => Nicotinamide adenine dinucleotide + Diphosphate in the cytosol. Nicotinamide-nucleotide adenylyltransferase (EC 2.7.7.18, 2.7.7.1), encoded by nadD.
- ATP + Nicotinamide adenine dinucleotide + 1.7599 prot_Rv1695 => ADP + H+ + Nicotinamide adenine dinucleotide phosphate in the cytosol. NAD kinase (EC 2.7.1.23), encoded by ppnK.
- Dihydroxyacetone phosphate + L-Glutamine + D-Ribulose 5-phosphate => L-Glutamate + 3 H2O + H+ + Phosphate + Pyridoxal 5'-phosphate in the cytosol. PDBL_3, encoded by snoP and snzP.
- Hydrogen peroxide + Pyridoxal 5'-phosphate + 0.212003 prot_Rv2607 => O2 + Pyridoxine 5'-phosphate in the cytosol. Pyridoxine 5'-phosphate oxidase (reversible) (EC 1.4.3.5), encoded by pdxH.
- O2 + Pyridoxine 5'-phosphate + 699.611 prot_Rv2607 => Hydrogen peroxide + Pyridoxal 5'-phosphate in the cytosol. Pyridoxine 5'-phosphate oxidase (EC 1.4.3.5), encoded by pdxH.
- Dihydroxyacetone phosphate + L-Glutamine + Alpha-D-Ribose 5-phosphate => L-Glutamate + 3 H2O + H+ + Phosphate + Pyridoxal 5'-phosphate in the cytosol. PDBL_4, encoded by snoP and snzP.
- H+ + N-Pantothenoylcysteine + 0.314427 prot_Rv1092c => CO2 + Pantetheine in the cytosol. PNCDC (EC 4.1.1.30), encoded by coaA.
- N-((R)-4-Phosphopantothenoyl)-L-cysteine + H+ + 4.17395 prot_Rv1391 => CO2 + Pantetheine 4'-phosphate in the cytosol. Phosphopantothenoylcysteine decarboxylase (EC 4.1.1.36), encoded by dfp.
- ATP + H+ + Pantetheine 4'-phosphate + 1.009 prot_Rv2965c => Dephospho-CoA + Diphosphate in the cytosol. Pantetheine-phosphate adenylyltransferase (EC 2.7.7.3), encoded by kdtB.
- ATP + Dephospho-CoA + 257.958 prot_Rv1631 => ADP + Coenzyme A + H+ in the cytosol. Dephospho-CoA kinase (EC 2.7.1.24), encoded by coaE.
- H2O + O2 + Pyridoxamine 5'-phosphate + 0.249861 prot_Rv2607 => Hydrogen peroxide + Ammonium + Pyridoxal 5'-phosphate in the cytosol. Pyridoxamine 5'-phosphate oxidase (EC 1.4.3.5), encoded by pdxH.
- H2O + O2 + Pyridoxamine 5'-phosphate + 0.161706 prot_Rv1155 => Hydrogen peroxide + Ammonium + Pyridoxal 5'-phosphate in the cytosol. Pyridoxamine 5'-phosphate oxidase (EC 1.4.3.5), encoded by Rv1155.
- H2O + O2 + Pyridoxamine 5'-phosphate + 0.149038 prot_Rv2074 => Hydrogen peroxide + Ammonium + Pyridoxal 5'-phosphate in the cytosol. Pyridoxamine 5'-phosphate oxidase (EC 1.4.3.5), encoded by Rv2074.
- Glyceraldehyde 3-phosphate + L-Glutamine + D-Ribulose 5-phosphate + 46.0892 prot_Rv2604c + 68.6002 prot_Rv2606c => L-Glutamate + 3 H2O + H+ + Phosphate + Pyridoxal 5'-phosphate in the cytosol. Pyridoxal 5-phosphate synthase (EC 4.3.3.6), encoded by snoP and snzP.
- 2 Cob(II)yrinate a,c diamide + Reduced FMN => 2 Cob(I)yrinate a,c diamide + FMN + 2 H+ in the cytosol. Cob(II)yrinic acid a,c-diamide reductase (fmn-dependent) (EC 1.16.8.1), no gene assigned.
- Reduced FMN + H+ + Nicotinamide adenine dinucleotide - reduced + O2 => Barbiturate + 5,6-Dimethylbenzimidazole + D-Erythrose 4-phosphate + H2O + Nicotinamide adenine dinucleotide in the cytosol. MNXR18583, no gene assigned.
- Barbiturate + 5,6-Dimethylbenzimidazole + D-Erythrose 4-phosphate + H2O + Nicotinamide adenine dinucleotide => Reduced FMN + H+ + Nicotinamide adenine dinucleotide - reduced + O2 in the cytosol. MNXR18583 (reversible), no gene assigned.